VYCS01-draft (chinnyy/Gapseq_sponge_MAGs): sucrose degradation II (sucrose synthase)
Organism: an organism or community that the file does not name
12 reactions and 2 genes.

- ATP + D-Fructose => H+ + ADP + D-fructose-6-phosphate in the cytosol. ATP:D-fructose 6-phosphotransferase (EC 2.7.1.4), encoded by contig_1_687177_688019.
- D-glucose-6-phosphate <=> D-fructose-6-phosphate in the cytosol. D-glucose-6-phosphate aldose-ketose-isomerase (EC 5.3.1.9), encoded by contig_1_394421_393117.
- beta-D-Glucose 6-phosphate <=> D-fructose-6-phosphate in the cytosol. beta-D-Glucose 6-phosphate ketol-isomerase (EC 5.3.1.9), encoded by contig_1_394421_393117.
- Glucose-1-phosphate <=> D-glucose-6-phosphate in the cytosol. alpha-D-Glucose 1-phosphate 1,6-phosphomutase (EC 5.4.2.2, 2.7.5.1), encoded by contig_1_394421_393117.
- D-glucose-6-phosphate <=> beta-D-Glucose 6-phosphate in the cytosol. alpha-D-Glucose 6-phosphate ketol-isomerase (EC 5.3.1.9), encoded by contig_1_394421_393117.
- Glucose-1-phosphate <=> beta-D-Glucose 6-phosphate in the cytosol. alpha-D-glucose 1,6-phosphomutase (EC 5.4.2.2, 2.7.5.1), encoded by contig_1_394421_393117.
- Ribose 1-phosphate <=> ribose-5-phosphate in the cytosol. D-Ribose 1,5-phosphomutase (EC 5.4.2.2, 2.7.5.1), encoded by contig_1_394421_393117.
- alpha-D-Hexose 1-phosphate <=> alpha-D-Hexose 6-phosphate in the cytosol. alpha-D-Hexose 1-phosphate 1,6-phosphomutase (EC 5.4.2.2, 2.7.5.1), encoded by contig_1_394421_393117.
- ATP + D-Fructose => H+ + ADP + 6-O-phosphonato-beta-D-fructofuranose in the cytosol. ATP:D-fructose 6-phosphotransferase (EC 2.7.1.4), encoded by contig_1_687177_688019.
- 6-O-phosphonato-alpha-D-glucopyranose <=> 6-O-phosphonato-beta-D-fructofuranose in the cytosol. alpha-D-Glucose 6-phosphate ketol-isomerase (EC 5.3.1.9), encoded by contig_1_394421_393117.
- Ribose 1-phosphate <=> alpha-D-Ribose 5-phosphate in the cytosol. D-Ribose 1,5-phosphomutase (EC 5.4.2.2, 2.7.5.1), encoded by contig_1_394421_393117.
- ATP + FRUCTOSE => H+ + ADP + 6-O-phosphonato-beta-D-fructofuranose in the cytosol. ATP:D-fructose 6-phosphotransferase (EC 2.7.1.4), encoded by contig_1_687177_688019.

Genes: contig_1_687177_688019, contig_1_394421_393117